AGORA2 Micrococcus luteus NCTC 2665: Nucleotide interconversion
Organism: Micrococcus luteus NCTC 2665
54 reactions and 33 genes.
Reactions are grouped by the subsystem they have in other AGORA2 strains.

1. deoxycytidine kinase (ADAD), EC 2.7.1.74
   ATP + Deoxycytidine <-> ADP + dCMP + H+  (cytoplasm)

2. Cytidylate Kinase (dCMP) (CYTK2), EC 2.7.4.13, 2.7.4.14, 2.7.4.25
   ATP + dCMP <-> ADP + dCDP  (cytoplasm)
   Genes: g.1629.peg.246

3. adenylate kinase (dCTP) (ADK8)
   AMP + dCTP <-> ADP + dCDP  (cytoplasm)
   Genes: 465515.4.1635_17.peg

4. Nucleoside-Diphosphate Kinase (ATP:dCDP) (NDPK7), EC 2.7.4.6
   ATP + dCDP <-> ADP + dCTP  (cytoplasm)
   Genes: g.1629.peg.2236

5. Adenylate Kinase (ADK1), EC 2.7.4.3
   AMP + ATP <-> 2 ADP  (cytoplasm)
   Genes: 465515.4.1635_17.peg

6. adenylate kinase (Inorganic triphosphate) (ADK2), EC 2.7.4.3
   AMP + triphosphate(5-) <-> ADP + Diphosphate  (cytoplasm)
   Genes: g.1629.peg.765

7. Adentylate Kinase (GTP) (ADK3), EC 2.7.4.10, 2.7.4.4
   AMP + GTP <-> ADP + GDP  (cytoplasm)
   Genes: 465515.4.1635_17.peg

8. Adenylate Cyclase (ADNCYC), EC 4.6.1.1
   ATP -> 3,5-cyclic AMP(1-) + Diphosphate  (cytoplasm)
   Genes: g.1629.peg.1272 or g.1629.peg.1699 or g.1629.peg.1699 or g.1629.peg.1272

9. Adenosine Kinase (ADNK1), EC 2.7.1.20, 2.7.1.74
   Adenosine + ATP -> ADP + AMP + H+  (cytoplasm)
   Genes: g.1629.peg.21 or g.1629.peg.821

10. ADPribose Diphosphatase (ADPRDP), EC 3.6.1.13
   ADPribose + H2O -> AMP + 2 H+ + alpha-D-Ribose 5-phosphate  (cytoplasm)
   Genes: g.1629.peg.1329 or g.1629.peg.675

11. Adenylosuccinate Synthase (ADSS), EC 6.3.4.4
   L-aspartate + GTP + IMP -> N6-(1,2-Dicarboxyethyl)-AMP + GDP + 2 H+ + phosphate  (cytoplasm)
   Genes: 465515.4.197.peg

12. 3, 5-Bisphosphate Nucleotidase (BPNT), EC 3.1.3.7, 3.1.3.97
   H2O + adenosine 3,5-bismonophosphate(4-) -> AMP + phosphate  (cytoplasm)

13. Cytidylate Kinase (CMP) (CYTK1), EC 2.7.4.14, 2.7.4.25
   ATP + CMP <-> ADP + CDP  (cytoplasm)
   Genes: g.1629.peg.246

14. adenylate kinase (CTP) (ADK5)
   AMP + CTP <-> ADP + CDP  (cytoplasm)
   Genes: 465515.4.1635_17.peg

15. Nucleoside-Diphosphate Kinase (ATP:CDP) (NDPK3), EC 2.7.4.6
   ATP + CDP <-> ADP + CTP  (cytoplasm)
   Genes: g.1629.peg.2236

16. Ribonucleoside-Diphosphate Reductase (CDP) (RNDR3), EC 1.17.4.1
   CDP + Reduced thioredoxin -> dCDP + H2O + Oxidized thioredoxin  (cytoplasm)
   Genes: g.1629.peg.2198 and g.1629.peg.2060 and g.1629.peg.805

17. Deoxyadenosine Deaminase (DADA), EC 3.5.4.4
   2-deoxyadenosine + H2O + H+ -> Deoxyinosine + Ammonium  (cytoplasm)
   Genes: g.1629.peg.1610

18. Deoxyguanylate Kinase (dGMP:ATP) (DGK1), EC 2.7.4.12, 2.7.4.13, 2.7.4.8
   ATP + dGMP <-> ADP + dGDP  (cytoplasm)
   Genes: g.1629.peg.86 or g.1629.peg.86

19. adenylate kinase (dGTP) (ADK9)
   AMP + dGTP <-> ADP + dGDP  (cytoplasm)
   Genes: 465515.4.1635_17.peg

20. Nucleoside-Diphosphate Kinase (ATP:dGDP) (NDPK5), EC 2.7.4.6
   ATP + dGDP <-> ADP + dGTP  (cytoplasm)
   Genes: g.1629.peg.2236

21. Deoxyuridine Kinase (ATP:Deoxyuridine) (DURIK1), EC 2.7.1.145, 2.7.1.21
   ATP + Deoxyuridine -> ADP + dUMP + H+  (cytoplasm)
   Genes: g.1629.peg.81

22. Thymidylate Synthase (TMDS), EC 2.1.1.45
   dUMP + 5,10-Methylenetetrahydrofolate -> 7,8-Dihydrofolate + dTMP  (cytoplasm)
   Genes: 465515.4.1685_20.peg

23. DTMP Kinase (DTMPK), EC 2.7.4.12, 2.7.4.13, 2.7.4.9
   ATP + dTMP -> ADP + dTDP  (cytoplasm)
   Genes: g.1629.peg.1650

24. adenylate kinase (dTTP) (ADK10)
   AMP + dTTP <-> ADP + dTDP  (cytoplasm)
   Genes: 465515.4.1635_17.peg

25. Nucleoside-Diphosphate Kinase (ATP:dTDP) (NDPK4), EC 2.7.4.6
   ATP + dTDP <-> ADP + dTTP  (cytoplasm)
   Genes: g.1629.peg.2236

26. ATP:dUMP Phosphotransferase (URIDK3), EC 3.2.1.18
   ATP + dUMP <-> ADP + dUDP  (cytoplasm)
   Genes: g.1629.peg.86

27. adenylate kinase (dUTP) (ADK11)
   AMP + dUTP <-> ADP + dUDP  (cytoplasm)
   Genes: 465515.4.1635_17.peg

28. Nucleoside-Diphosphate Kinase (ATP:dUDP) (NDPK6), EC 2.7.4.6
   ATP + dUDP <-> ADP + dUTP  (cytoplasm)
   Genes: g.1629.peg.2236

29. Deoxyuridine Phosphorylase (DURIPP), EC 2.4.2.1, 2.4.2.2, 2.4.2.3, 2.4.2.4
   Deoxyuridine + phosphate <-> 2-Deoxy-D-ribose 1-phosphate + uracil  (cytoplasm)
   Genes: g.1629.peg.1996 or g.1629.peg.1678

30. Guanosine ribohydrolase (GNNUC), EC 3.2.2.1
   Guanosine + H2O -> Guanine + D-ribose  (cytoplasm)
   Genes: g.1629.peg.1649

31. IMP Dehydrogenase (IMPD), EC 1.1.1.205
   H2O + IMP + NAD+ -> H+ + NADH + Xanthosine 5-phosphate  (cytoplasm)
   Genes: 465515.4.1583_21.peg

32. GMP Synthase (GMPS2), EC 6.3.5.2
   ATP + L-glutamine + H2O + Xanthosine 5-phosphate -> AMP + L-glutamate + GMP + 2 H+ + Diphosphate  (cytoplasm)
   Genes: 465515.4.1586_18.peg or 465515.4.1587_17.peg or 465515.4.737_17.peg

33. Guanylate Kinase (GMP:ATP) (GK1), EC 2.7.4.8
   ATP + GMP <-> ADP + GDP  (cytoplasm)
   Genes: g.1629.peg.86 or g.1629.peg.86

34. guanylate kinase (GMPdATP) (GK2), EC 2.7.4.8
   dATP + GMP <-> dADP + GDP  (cytoplasm)
   Genes: g.1629.peg.86

35. adenylate kinase (dATP) (ADK7)
   AMP + dATP <-> ADP + dADP  (cytoplasm)
   Genes: 465515.4.1635_17.peg

36. Nucleoside-Diphosphate Kinase (ATP:dADP) (NDPK8), EC 2.7.4.6
   ATP + dADP <-> ADP + dATP  (cytoplasm)
   Genes: g.1629.peg.2236

37. ATP:AMP Phosphotransferase Ec:2.7.4.11 (r0345)
   ATP + dAMP(2-) <-> ADP + dADP  (cytoplasm)
   Genes: g.1629.peg.765

38. Inosine hydrolase (INSH), EC 3.2.2.8
   H2O + Inosine -> Hypoxanthine + D-ribose  (cytoplasm)
   Genes: g.1629.peg.1649

39. Nucleoside-Diphosphate Kinase (ATP:GDP) (NDPK1), EC 2.7.4.6
   ATP + GDP <-> ADP + GTP  (cytoplasm)
   Genes: g.1629.peg.2236

40. Nucleoside-Diphosphate Kinase (ATP:UDP) (NDPK2), EC 2.7.4.6
   ATP + UDP <-> ADP + UTP  (cytoplasm)
   Genes: 465515.4.961_16.peg

41. CTP Synthase (NH3) (CTPS1), EC 6.3.4.2
   ATP + Ammonium + UTP -> ADP + CTP + 2 H+ + phosphate  (cytoplasm)
   Genes: g.1629.peg.330 or g.1629.peg.875

42. Uridine triphosphate:AMP phosphotransferase (UTPATPT), EC 2.7.4.10
   AMP + UTP <-> ADP + UDP  (cytoplasm)
   Genes: 465515.4.1635_17.peg

43. Purine-Nucleoside Phosphorylase (Adenosine) (PUNP1), EC 2.4.2.1
   Adenosine + phosphate <-> Adenine + alpha-D-Ribose 1-phosphate  (cytoplasm)
   Genes: g.1629.peg.1996

44. Purine-Nucleoside Phosphorylase (Xanthosine) (PUNP7), EC 2.4.2.-, 2.4.2.1
   phosphate + xanthosine <-> alpha-D-Ribose 1-phosphate + Xanthine  (cytoplasm)
   Genes: g.1629.peg.1996

45. Ribonucleoside-Diphosphate Reductase (ADP) (RNDR1), EC 1.17.4.1
   ADP + Reduced thioredoxin -> dADP + H2O + Oxidized thioredoxin  (cytoplasm)
   Genes: g.1629.peg.2198 and g.1629.peg.2060 and g.1629.peg.805

46. Ribonucleoside-Diphosphate Reductase (GDP) (RNDR2), EC 1.17.4.1
   GDP + Reduced thioredoxin -> dGDP + H2O + Oxidized thioredoxin  (cytoplasm)
   Genes: g.1629.peg.805 and g.1629.peg.2060 and g.1629.peg.2198

47. Ribonucleoside-Diphosphate Reductase (UDP) (RNDR4), EC 1.17.4.1
   Reduced thioredoxin + UDP -> dUDP + H2O + Oxidized thioredoxin  (cytoplasm)
   Genes: g.1629.peg.2060 and g.1629.peg.2198 and g.1629.peg.805

48. Sulfate Adenylyltransferase (SADT), EC 2.7.7.4
   ATP + H+ + sulfate -> 5-adenylyl sulfate(2-) + Diphosphate  (cytoplasm)
   Genes: 465515.4.951_10.peg or 465515.4.952_9.peg

49. Thymidine Kinase (ATP:Thymidine) (TMDK1), EC 2.7.1.145, 2.7.1.21
   ATP + Thymidine -> ADP + dTMP + H+  (cytoplasm)
   Genes: g.1629.peg.81

50. UMP Kinase (UMPK), EC 2.7.4.14, 2.7.4.22, 2.7.4.4
   ATP + UMP <-> ADP + UDP  (cytoplasm)
   Genes: 465515.4.peg.640

51. Guanosine Aminohydrolase (r1384), EC 3.5.4.15
   Guanosine + H2O + H+ <-> Ammonium + xanthosine  (cytoplasm)
   Genes: g.1629.peg.214

52. Xanthosine hydrolase (XTSNH), EC 3.2.2.8
   H2O + xanthosine -> D-ribose + Xanthine  (cytoplasm)
   Genes: g.1629.peg.1649

53. ITPcytidine 5-phosphotransferase (CYTDK3), EC 2.7.4.14
   Cytidine + ITP(3-) -> CMP + H+ + IDP(3-)  (cytoplasm)
   Genes: g.1629.peg.246

54. Nucleoside-Diphosphate Kinase (ATP:IDP) (NDPK9), EC 2.7.4.6
   ATP + IDP(3-) <-> ADP + ITP(3-)  (cytoplasm)
   Genes: g.1629.peg.2236